# Monobactam biosynthesis - Sporosarcina sp. FA9
KEGG pathway spoq00261
Organism: Sporosarcina sp. FA9 (Prokaryotes > Bacteria > Bacilli > Sporosarcina)
Projected from a reference pathway through KEGG orthologs, so not all of it need apply to this organism.
Only part of this genome's gene assignments is listed here.
Class: Metabolism > Biosynthesis of other secondary metabolites

Reactions:
- (2S,4S)-4-Hydroxy-2,3,4,5-tetrahydrodipicolinate => 2,3,4,5-Tetrahydrodipicolinate. 2,3,4,5-Tetrahydrodipicolinate + NAD+ + H2O <=> (2S,4S)-4-Hydroxy-2,3,4,5-tetrahydrodipicolinate + NADH + H+ (R04198, EC 1.17.1.8). Catalysed by 4-hydroxy-tetrahydrodipicolinate reductase: dapB (ACP8HH_08290).
- (2S,4S)-4-Hydroxy-2,3,4,5-tetrahydrodipicolinate => 2,3,4,5-Tetrahydrodipicolinate. 2,3,4,5-Tetrahydrodipicolinate + NADP+ + H2O <=> (2S,4S)-4-Hydroxy-2,3,4,5-tetrahydrodipicolinate + NADPH + H+ (R04199, EC 1.17.1.8). Catalysed by 4-hydroxy-tetrahydrodipicolinate reductase: dapB.
